One subsystem of 645464.3 (emmamglass/PATHGENN), a genome-scale metabolic model of Campylobacter jejuni subsp. jejuni M1: 5 reactions and 1 gene.
The model file names no subsystems; reactions are grouped by the subsystem or pathway that their identifiers have in BiGG, VMH, KEGG or MetaCyc, so a group may be only a fragment of its pathway.
The model names genes by KEGG entries, such as xba:C7S18_18470. These are probably homologs, not this organism's own genes.

1. 4-carboxymethylenebut-2-en-4-olide lactonohydrolase, EC 3.1.1.45
   trans-4-Carboxymethylenebut-2-en-4-olide + H2O <-> Maleylacetate + H+  (cytosol)
   Genes: xba:C7S18_18470

2. 4-Carboxymethylenebut-2-en-4-olide lactonohydrolase, EC 3.1.1.45
   4-Carboxymethylenebut-2-en-4-olide + H2O <-> H+ + Maleylacetate  (cytosol)
   Genes: xba:C7S18_18470

3. 4-carboxymethylenebut-2-en-4-olide lactonohydrolase, EC 3.1.1.45
   2,5-Dichloro-carboxymethylenebut-2-en-4-olide + H2O -> 2,5-Dichloro-4-oxohex-2-enedioate + H+  (cytosol)
   Genes: xba:C7S18_18470

4. 2,3,5-trichlorodienelactone lactonohydrolase, EC 3.1.1.45
   2,3,5-Trichlorodienelactone + H2O -> 2,3,5-Trichloromaleylacetate + H+  (cytosol)
   Genes: xba:C7S18_18470

5. Protoanemonin lactonohydrolase, EC 3.1.1.45
   Protoanemonin + H2O <-> cis-Acetylacrylate + H+  (cytosol)
   Genes: xba:C7S18_18470

Subsystem: Chlorocyclohexane and chlorobenzene degradation